One subsystem of Shigella flexneri 5 str. 8401_GCF_000013585.1.seed (wupeng1998/PEAR), a genome-scale metabolic model of Shigella flexneri 5 str. 8401: 8 reactions and 14 genes.
The model file names no subsystems; reactions are grouped by the subsystem or pathway that their identifiers have in BiGG, VMH, KEGG or MetaCyc, so a group may be only a fragment of its pathway.

1. 2-phenylacetamide amidohydrolase, EC 3.5.1.4
   H2O + H+ + 2-Phenylacetamide ⇌ NH3 + PACT  (cytosol)
   Genes: WP_001139560.1

2. acetaldehyde:NAD+ oxidoreductase (CoA-acetylating), EC 1.2.1.10
   NAD + CoA + Acetaldehyde ⇌ NADH + Acetyl-CoA + H+  (cytosol)
   Genes: WP_000301647.1 or WP_001299662.1 or WP_000168707.1 or WP_000301647.1

3. trans-Cinnamate,NADH:oxygen oxidoreductase (2,3-hydroxylating), EC 1.14.12.19
   NADH + O2 + H+ + (E)-Cinnamate → NAD + cis-3-(3-Carboxyethenyl)-3,5-cyclohexadiene-1,2-diol  (cytosol)
   Genes: WP_000211166.1 or WP_001080099.1 or WP_001276078.1

4. (2E)-3-(cis-5,6-dihydroxycyclohexa-1,3-dien-1-yl)prop-2-enoate:NAD+ oxidoreductase, EC 1.3.1.87
   NAD + cis-3-(3-Carboxyethenyl)-3,5-cyclohexadiene-1,2-diol ⇌ NADH + H+ + 2,3-dihydroxicinnamic acid  (cytosol)
   Genes: WP_001281382.1

5. 3-phenylpropanoate,NADH:oxygen oxidoreductase (2,3-hydroxylating), EC 1.14.12.19
   NADH + O2 + H+ + Phenylpropanoate → NAD + cis-3-(3-carboxyethyl)-3,5-cyclohexadiene-1,2-diol  (cytosol)
   Genes: WP_000211166.1 or (WP_001080099.1 and WP_000660784.1) or WP_001276078.1

6. 3-(cis-5,6-dihydroxycyclohexa-1,3-dien-1-yl)propanoate:NAD+ oxidoreductase, EC 1.3.1.87
   NAD + cis-3-(3-carboxyethyl)-3,5-cyclohexadiene-1,2-diol ⇌ NADH + H+ + 2,3-Dihydroxyphenylpropanoate  (cytosol)
   Genes: WP_001281382.1

7. (S)-3-hydroxyacyl-CoA:NAD+ oxidoreductase, EC 1.1.1.157, 1.1.1.35
   NAD + 4 H+ + (3S)-3-Hydroxyadipyl-CoA ⇌ NADH + 3-Oxoadipyl-CoA  (cytosol)
   Genes: WP_000965917.1 or WP_000425000.1

8. L-Phenylalanine:2-oxoglutarate aminotransferase, EC 2.6.1.1, 2.6.1.5, 2.6.1.57
   2-Oxoglutarate + L-Phenylalanine ⇌ L-Glutamate + Phenylpyruvate  (cytosol)
   Genes: WP_000486969.1 or WP_000462668.1 or WP_000108918.1

Genes: WP_001281382.1, WP_001139560.1, WP_000301647.1, WP_001299662.1, WP_000168707.1, WP_000211166.1, WP_001080099.1, WP_001276078.1, WP_000660784.1, WP_000965917.1, WP_000425000.1, WP_000486969.1, WP_000462668.1, WP_000108918.1

Subsystem: Phenylalanine metabolism